Carbon metabolism - Thermoanaerobacter pseudethanolicus
KEGG pathway tpd01200
Organism: Thermoanaerobacter pseudethanolicus (Prokaryotes > Bacteria > Clostridia > Thermoanaerobacter)
Projected from a reference pathway through KEGG orthologs, so not all of it need apply to this organism.
Class: Pathway map

Carbon metabolism is the most basic aspect of life. This map presents an overall view of central carbon metabolism, where the number of carbons is shown for each compound denoted by a circle, excluding a cofactor (CoA, CoM, THF, or THMPT) that is replaced by an asterisk. The map contains carbon utilization pathways of glycolysis (map00010), pentose phosphate pathway (map00030), and citrate cycle (map00020), and six known carbon fixation pathways (map00710 and map00720) as well as some pathways of methane metabolism (map00680). The six carbon fixation pathways are: (1) reductive pentose phosphate cycle (Calvin cycle) in plants and cyanobacteria that perform oxygenic photosynthesis, (2) reductive citrate cycle in photosynthetic green sulfur bacteria and some chemolithoautotrophs, (3) 3-hydroxypropionate bi-cycle in photosynthetic green nonsulfur bacteria, two variants of 4-hydroxybutyrate pathways in Crenarchaeota called (4) hydroxypropionate-hydroxybutyrate cycle and (5) dicarboxylate-hydroxybutyrate cycle, and (6) reductive acetyl-CoA pathway in methanogenic bacteria.

## Glycolysis (Embden-Meyerhof pathway), glucose => pyruvate (module M00001, complete in this genome)
1) alpha-D-Glucose => alpha-D-Glucose 6-phosphate. ATP + alpha-D-Glucose <=> ADP + alpha-D-Glucose 6-phosphate (R01786, EC 2.7.1.2). Catalysed by glucokinase: Teth39_0578, Teth39_2154.
2) alpha-D-Glucose 6-phosphate <=> D-Fructose 6-phosphate (R13199, EC 5.3.1.9). Catalysed by glucose-6-phosphate isomerase: Teth39_0694.
3) D-Fructose 6-phosphate => D-Fructose 1,6-bisphosphate. ATP + D-Fructose 6-phosphate <=> ADP + D-Fructose 1,6-bisphosphate (R00756, EC 2.7.1.11). Catalysed by 6-phosphofructokinase 1: Teth39_0683; ATP-dependent phosphofructokinase / diphosphate-dependent phosphofructokinase: Teth39_0494.
4) D-Fructose 1,6-bisphosphate <=> Glycerone phosphate + D-Glyceraldehyde 3-phosphate (R01068, EC 4.1.2.13). Catalysed by fructose 1,6-bisphosphate aldolase/phosphatase: Teth39_1992; fructose-bisphosphate aldolase, class II: Teth39_2115.
5) Glycerone phosphate <=> D-Glyceraldehyde 3-phosphate. D-Glyceraldehyde 3-phosphate <=> Glycerone phosphate (R01015, EC 5.3.1.1). Catalysed by triosephosphate isomerase (TIM): Teth39_0733.
6) D-Glyceraldehyde 3-phosphate <=> 3-Phospho-D-glyceroyl phosphate. D-Glyceraldehyde 3-phosphate + Orthophosphate + NAD+ <=> 3-Phospho-D-glyceroyl phosphate + NADH + H+ (R01061, EC 1.2.1.12). Catalysed by glyceraldehyde 3-phosphate dehydrogenase (phosphorylating): Teth39_0731.
7) 3-Phospho-D-glyceroyl phosphate <=> 3-Phospho-D-glycerate. ATP + 3-Phospho-D-glycerate <=> ADP + 3-Phospho-D-glyceroyl phosphate (R01512, EC 2.7.2.3). Catalysed by phosphoglycerate kinase: Teth39_0732.
8) 3-Phospho-D-glycerate <=> 2-Phospho-D-glycerate. 2-Phospho-D-glycerate <=> 3-Phospho-D-glycerate (R01518, EC 5.4.2.11, 5.4.2.12). Catalysed by 2,3-bisphosphoglycerate-dependent phosphoglycerate mutase: Teth39_0233; 2,3-bisphosphoglycerate-independent phosphoglycerate mutase: Teth39_0734.
9) 2-Phospho-D-glycerate <=> Phosphoenolpyruvate. 2-Phospho-D-glycerate <=> Phosphoenolpyruvate + H2O (R00658, EC 4.2.1.11). Catalysed by enolase 1/2/3: Teth39_0735.
10) Phosphoenolpyruvate => Pyruvate. ATP + Pyruvate <=> ADP + Phosphoenolpyruvate (R00200, EC 2.7.1.40). Catalysed by pyruvate kinase: Teth39_0684.

## Pentose phosphate pathway, non-oxidative phase, fructose-6P => ribose-5P (module M00007, complete in this genome)
1) D-Fructose 6-phosphate + D-Glyceraldehyde 3-phosphate <=> D-Erythrose 4-phosphate + D-Xylulose 5-phosphate (R01067, EC 2.2.1.1). Catalysed by transketolase: Teth39_0491, Teth39_0492.
2) D-Erythrose 4-phosphate + D-Fructose 6-phosphate <=> Sedoheptulose 7-phosphate + D-Glyceraldehyde 3-phosphate. Sedoheptulose 7-phosphate + D-Glyceraldehyde 3-phosphate <=> D-Erythrose 4-phosphate + D-Fructose 6-phosphate (R08575, EC 2.2.1.2). Catalysed by transaldolase: Teth39_0621.
3) Sedoheptulose 7-phosphate + D-Glyceraldehyde 3-phosphate <=> D-Ribose 5-phosphate + D-Xylulose 5-phosphate (R01641, EC 2.2.1.1). Catalysed by transketolase: Teth39_0491, Teth39_0492.
4) D-Xylulose 5-phosphate <=> D-Ribulose 5-phosphate. D-Ribulose 5-phosphate <=> D-Xylulose 5-phosphate (R01529, EC 5.1.3.1). Catalysed by ribulose-phosphate 3-epimerase: Teth39_1311.
5) D-Ribulose 5-phosphate <=> D-Ribose 5-phosphate. D-Ribose 5-phosphate <=> D-Ribulose 5-phosphate (R01056, EC 5.3.1.6). Catalysed by ribose 5-phosphate isomerase B: Teth39_2105.

## Glycine cleavage system (module M00621, complete in this genome)
1) Glycine + Lipoylprotein <=> [Protein]-S8-aminomethyldihydrolipoyllysine + CO2 (R03425, EC 1.4.4.2). Catalysed by glycine cleavage system P protein (glycine dehydrogenase) subunit 1: Teth39_1990; glycine cleavage system P protein (glycine dehydrogenase) subunit 2: Teth39_1991.
2) [Protein]-S8-aminomethyldihydrolipoyllysine + Tetrahydrofolate <=> Dihydrolipoylprotein + 5,10-Methylenetetrahydrofolate + Ammonia (R04125, EC 2.1.2.10). Catalysed by glycine cleavage system T protein (aminomethyltransferase): Teth39_1988.
3) Dihydrolipoylprotein => Lipoylprotein. Dihydrolipoylprotein + NAD+ <=> Lipoylprotein + NADH + H+ (R03815, EC 1.8.1.4). Catalysed by dihydrolipoyl dehydrogenase: Teth39_0785, Teth39_1986.
4) From the substrate of step 2: Glycine + Tetrahydrofolate => Ammonia + 5,10-Methylenetetrahydrofolate. Glycine + Tetrahydrofolate + NAD+ <=> 5,10-Methylenetetrahydrofolate + Ammonia + CO2 + NADH + H+ (R01221, EC 1.4.1.27). Catalysed by glycine cleavage system P protein (glycine dehydrogenase) subunit 1: Teth39_1990; glycine cleavage system P protein (glycine dehydrogenase) subunit 2: Teth39_1991; dihydrolipoyl dehydrogenase: Teth39_0785, Teth39_1986; glycine cleavage system T protein (aminomethyltransferase): Teth39_1988; glycine cleavage system H protein: Teth39_1989.

## Pyruvate oxidation, pyruvate => acetyl-CoA (module M00307, complete in this genome)
1) Pyruvate + Thiamin diphosphate => 2-(alpha-Hydroxyethyl)thiamine diphosphate. Reaction R00014. No gene is listed for this step.
2) 2-(alpha-Hydroxyethyl)thiamine diphosphate + Enzyme N6-(lipoyl)lysine => [Dihydrolipoyllysine-residue acetyltransferase] S-acetyldihydrolipoyllysine + Thiamin diphosphate. Reaction R03270. No gene is listed for this step.
3) [Dihydrolipoyllysine-residue acetyltransferase] S-acetyldihydrolipoyllysine => Acetyl-CoA + Enzyme N6-(dihydrolipoyl)lysine. Acetyl-CoA + Enzyme N6-(dihydrolipoyl)lysine <=> CoA + [Dihydrolipoyllysine-residue acetyltransferase] S-acetyldihydrolipoyllysine (R02569, EC 2.3.1.12). Catalysed by pyruvate dehydrogenase E2 component (dihydrolipoyllysine-residue acetyltransferase): Teth39_0793.
- Alternative to steps 1-3: Pyruvate => Acetyl-CoA. Pyruvate + CoA + NAD+ <=> Acetyl-CoA + CO2 + NADH + H+ (R00209, EC 1.2.1.104). Catalysed by dihydrolipoyl dehydrogenase: Teth39_0785, Teth39_1986; pyruvate dehydrogenase E2 component (dihydrolipoyllysine-residue acetyltransferase): Teth39_0793. Alternatively: 2 Reduced ferredoxin + Acetyl-CoA + CO2 + 2 H+ <=> 2 Oxidized ferredoxin + Pyruvate + CoA (R01196, EC 1.2.7.1, 1.2.7.11). Catalysed by 2-oxoglutarate/2-oxoacid ferredoxin oxidoreductase subunit alpha: Teth39_0465, Teth39_1150; 2-oxoglutarate/2-oxoacid ferredoxin oxidoreductase subunit beta: Teth39_0466, Teth39_1151; pyruvate-ferredoxin/flavodoxin oxidoreductase: Teth39_0289, Teth39_1842. Alternatively: Pyruvate + CoA + Oxidized flavodoxin <=> Acetyl-CoA + CO2 + Reduced flavodoxin (R10866, EC 1.2.8.1). Catalysed by pyruvate-ferredoxin/flavodoxin oxidoreductase: Teth39_0289, Teth39_1842.
4) Enzyme N6-(dihydrolipoyl)lysine => Enzyme N6-(lipoyl)lysine. Enzyme N6-(dihydrolipoyl)lysine + NAD+ <=> Enzyme N6-(lipoyl)lysine + NADH + H+ (R07618, EC 1.8.1.4). Catalysed by dihydrolipoyl dehydrogenase: Teth39_0785, Teth39_1986.

## Cysteine biosynthesis, serine => cysteine (module M00021, complete in this genome)
1) L-Serine => O-Acetyl-L-serine. L-Serine + Acetyl-CoA <=> O-Acetyl-L-serine + CoA (R00586, EC 2.3.1.30). Catalysed by serine O-acetyltransferase: Teth39_0352.
2) O-Acetyl-L-serine + Hydrogen sulfide => L-Cysteine. O-Acetyl-L-serine + Hydrogen sulfide <=> L-Cysteine + Acetate (R00897, EC 2.5.1.47). Catalysed by cysteine synthase: Teth39_0279, Teth39_1008.

## Phosphate acetyltransferase-acetate kinase pathway, acetyl-CoA => acetate (module M00579, complete in this genome)
1) Acetyl-CoA <=> Acetyl phosphate. Acetyl-CoA + Orthophosphate <=> CoA + Acetyl phosphate (R00230, EC 2.3.1.8). Catalysed by phosphate acetyltransferase: Teth39_1296.
2) Acetyl phosphate <=> Acetate. ATP + Acetate <=> ADP + Acetyl phosphate (R00315, EC 2.7.2.1). Catalysed by acetate kinase: Teth39_1295.

## Reductive pentose phosphate cycle (Calvin cycle) (module M00165, partly present)
1) CO2 + D-Ribulose 1,5-bisphosphate => 3-Phospho-D-glycerate. Reaction R00024. No gene is listed for this step.
2) 3-Phospho-D-glycerate <=> 3-Phospho-D-glyceroyl phosphate. Reaction R01512 (Teth39_0732), as in step 7 of module M00001.
3) 3-Phospho-D-glyceroyl phosphate <=> D-Glyceraldehyde 3-phosphate. Reaction R01061 (Teth39_0731), as in step 6 of module M00001.
4) D-Glyceraldehyde 3-phosphate <=> Glycerone phosphate. Reaction R01015 (Teth39_0733), as in step 5 of module M00001.
5) D-Glyceraldehyde 3-phosphate + Glycerone phosphate <=> D-Fructose 1,6-bisphosphate. Reaction R01068 (Teth39_1992, Teth39_2115), as in step 4 of module M00001.
6) D-Fructose 1,6-bisphosphate => D-Fructose 6-phosphate. D-Fructose 1,6-bisphosphate + H2O <=> D-Fructose 6-phosphate + Orthophosphate (R00762, EC 3.1.3.11). Catalysed by fructose 1,6-bisphosphate aldolase/phosphatase: Teth39_1992.
7) D-Fructose 6-phosphate + D-Glyceraldehyde 3-phosphate <=> D-Erythrose 4-phosphate + D-Xylulose 5-phosphate. Reaction R01067 (Teth39_0491, Teth39_0492), as in step 1 of module M00007.
8) D-Erythrose 4-phosphate + Glycerone phosphate => Sedoheptulose 1,7-bisphosphate. Sedoheptulose 1,7-bisphosphate <=> Glycerone phosphate + D-Erythrose 4-phosphate (R01829, EC 4.1.2.13). Catalysed by fructose-bisphosphate aldolase, class II: Teth39_2115.
9) From the product of step 7: D-Erythrose 4-phosphate + D-Fructose 6-phosphate <=> Sedoheptulose 7-phosphate + D-Glyceraldehyde 3-phosphate. Reaction R08575 (Teth39_0621), as in step 2 of module M00007.
10) From the product of step 8: Sedoheptulose 1,7-bisphosphate => Sedoheptulose 7-phosphate. Reaction R01845. No gene is listed for this step.
11) Sedoheptulose 7-phosphate + D-Glyceraldehyde 3-phosphate <=> D-Ribose 5-phosphate + D-Xylulose 5-phosphate. Reaction R01641 (Teth39_0491, Teth39_0492), as in step 3 of module M00007.
12) D-Ribose 5-phosphate <=> D-Ribulose 5-phosphate. Reaction R01056 (Teth39_2105), as in step 5 of module M00007.
13) From the product of step 11: D-Xylulose 5-phosphate <=> D-Ribulose 5-phosphate. Reaction R01529 (Teth39_1311), as in step 4 of module M00007.
14) D-Ribulose 5-phosphate => D-Ribulose 1,5-bisphosphate. Reaction R01523. No gene is listed for this step.

## Pentose phosphate pathway (Pentose phosphate cycle) (module M00004, partly present)
1) beta-D-Glucose 6-phosphate => D-Glucono-1,5-lactone 6-phosphate. beta-D-Glucose 6-phosphate + NADP+ <=> D-Glucono-1,5-lactone 6-phosphate + NADPH + H+ (R02736, EC 1.1.1.363, 1.1.1.49). Catalysed by glucose-6-phosphate 1-dehydrogenase: Teth39_0976. Alternatively: beta-D-Glucose 6-phosphate + NAD+ <=> D-Glucono-1,5-lactone 6-phosphate + NADH + H+ (R10907, EC 1.1.1.363). Catalysed by glucose-6-phosphate 1-dehydrogenase: Teth39_0976.
2) D-Glucono-1,5-lactone 6-phosphate => 6-Phospho-D-gluconate. Reaction R02035. No gene is listed for this step.
3) 6-Phospho-D-gluconate => D-Ribulose 5-phosphate. 6-Phospho-D-gluconate + NADP+ <=> D-Ribulose 5-phosphate + CO2 + NADPH + H+ (R01528, EC 1.1.1.44). Catalysed by 6-phosphogluconate dehydrogenase: Teth39_0598, Teth39_0975, Teth39_2063. Alternatively: 6-Phospho-D-gluconate + NAD+ <=> D-Ribulose 5-phosphate + CO2 + NADH + H+ (R10221, EC 1.1.1.343). Catalysed by 6-phosphogluconate dehydrogenase: Teth39_0598, Teth39_0975, Teth39_2063.
4) D-Ribulose 5-phosphate <=> D-Xylulose 5-phosphate. Reaction R01529 (Teth39_1311), as in step 4 of module M00007.
5) From the product of step 3: D-Ribulose 5-phosphate <=> D-Ribose 5-phosphate. Reaction R01056 (Teth39_2105), as in step 5 of module M00007.
6) D-Ribose 5-phosphate + D-Xylulose 5-phosphate <=> Sedoheptulose 7-phosphate + D-Glyceraldehyde 3-phosphate. Reaction R01641 (Teth39_0491, Teth39_0492), as in step 3 of module M00007.
7) Sedoheptulose 7-phosphate + D-Glyceraldehyde 3-phosphate <=> D-Erythrose 4-phosphate + D-Fructose 6-phosphate. Reaction R08575 (Teth39_0621), as in step 2 of module M00007.
8) D-Erythrose 4-phosphate + D-Xylulose 5-phosphate <=> D-Fructose 6-phosphate + D-Glyceraldehyde 3-phosphate. Reaction R01067 (Teth39_0491, Teth39_0492), as in step 1 of module M00007.
9) D-Fructose 6-phosphate <=> alpha-D-Glucose 6-phosphate. Reaction R13199 (Teth39_0694), as in step 2 of module M00001.
10) alpha-D-Glucose 6-phosphate <=> beta-D-Glucose 6-phosphate (R02739, EC 5.3.1.9). Catalysed by glucose-6-phosphate isomerase: Teth39_0694.

## Semi-phosphorylative Entner-Doudoroff pathway, gluconate => glycerate-3P (module M00308, partly present)
1) D-Gluconic acid => 2-Dehydro-3-deoxy-D-gluconate. Reaction R01538. No gene is listed for this step.
2) 2-Dehydro-3-deoxy-D-gluconate => 2-Dehydro-3-deoxy-6-phospho-D-gluconate. ATP + 2-Dehydro-3-deoxy-D-gluconate <=> ADP + 2-Dehydro-3-deoxy-6-phospho-D-gluconate (R01541, EC 2.7.1.45). Catalysed by 2-dehydro-3-deoxygluconokinase: Teth39_1972.
3) 2-Dehydro-3-deoxy-6-phospho-D-gluconate <=> D-Glyceraldehyde 3-phosphate + Pyruvate (R05605, EC 4.1.2.14). Catalysed by 2-dehydro-3-deoxyphosphogluconate aldolase / (4S)-4-hydroxy-2-oxoglutarate aldolase: Teth39_1971, Teth39_1974, Teth39_2065, Teth39_2073.
4) D-Glyceraldehyde 3-phosphate <=> 3-Phospho-D-glyceroyl phosphate. Reaction R01061 (Teth39_0731), as in step 6 of module M00001.
5) 3-Phospho-D-glyceroyl phosphate <=> 3-Phospho-D-glycerate. Reaction R01512 (Teth39_0732), as in step 7 of module M00001.

## Serine biosynthesis, glycerate-3P => serine (module M00020, partly present)
1) 3-Phospho-D-glycerate => 3-Phosphonooxypyruvate. 3-Phospho-D-glycerate + NAD+ <=> 3-Phosphonooxypyruvate + NADH + H+ (R01513, EC 1.1.1.95). Catalysed by D-3-phosphoglycerate dehydrogenase / 2-oxoglutarate reductase: Teth39_0145, Teth39_1970, Teth39_2078.
2) 3-Phosphonooxypyruvate => O-Phospho-L-serine. Reaction R04173. No gene is listed for this step.
3) O-Phospho-L-serine => L-Serine. O-Phospho-L-serine + H2O <=> L-Serine + Orthophosphate (R00582, EC 3.1.3.3). Catalysed by phosphoserine phosphatase: Teth39_1163.

## Propanoyl-CoA metabolism, propanoyl-CoA => succinyl-CoA (module M00741, partly present)
1) Propanoyl-CoA => (S)-Methylmalonyl-CoA. Reaction R01859. No gene is listed for this step.
2) (S)-Methylmalonyl-CoA => (R)-Methylmalonyl-CoA. (R)-Methylmalonyl-CoA <=> (S)-Methylmalonyl-CoA (R02765, EC 5.1.99.1). Catalysed by methylmalonyl-CoA/ethylmalonyl-CoA epimerase: Teth39_0905.
3) (R)-Methylmalonyl-CoA <=> Succinyl-CoA (R00833, EC 5.4.99.2). Catalysed by methylmalonyl-CoA mutase, N-terminal domain: Teth39_0902; methylmalonyl-CoA mutase, C-terminal domain: Teth39_0903.

## Further reactions
- Fumarate <=> (S)-Malate. (S)-Malate <=> Fumarate + H2O (R01082, EC 4.2.1.2). Catalysed by fumarate hydratase subunit alpha: Teth39_2171; fumarate hydratase subunit beta: Teth39_2170.
- (2S)-Ethylmalonyl-CoA <=> (2R)-Ethylmalonyl-CoA (R09979, EC 5.1.99.1). Catalysed by methylmalonyl-CoA/ethylmalonyl-CoA epimerase: Teth39_0905.
- Pyruvate => Phosphoenolpyruvate. ATP + Pyruvate + Orthophosphate <=> AMP + Phosphoenolpyruvate + Diphosphate (R00206, EC 2.7.9.1). Catalysed by pyruvate, orthophosphate dikinase: Teth39_1358.
- Succinyl-CoA <=> 2-Oxoglutarate. 2 Reduced ferredoxin + Succinyl-CoA + CO2 + 2 H+ <=> 2 Oxidized ferredoxin + 2-Oxoglutarate + CoA (R01197, EC 1.2.7.11, 1.2.7.3). Catalysed by 2-oxoglutarate/2-oxoacid ferredoxin oxidoreductase subunit alpha: Teth39_0465, Teth39_1150; 2-oxoglutarate/2-oxoacid ferredoxin oxidoreductase subunit beta: Teth39_0466, Teth39_1151; 2-oxoglutarate ferredoxin oxidoreductase subunit delta: Teth39_0464, Teth39_1149; 2-oxoglutarate ferredoxin oxidoreductase subunit gamma: Teth39_0467, Teth39_1152.
- 2-Oxoglutarate <=> Isocitrate. Isocitrate + NADP+ <=> 2-Oxoglutarate + CO2 + NADPH + H+ (R00267, EC 1.1.1.42). Catalysed by isocitrate dehydrogenase: Teth39_1882.
- Glycine => L-Serine. 5,10-Methylenetetrahydrofolate + Glycine + H2O <=> Tetrahydrofolate + L-Serine (R00945, EC 2.1.2.1). Catalysed by glycine hydroxymethyltransferase: Teth39_0524.
- (S)-Malate <=> Pyruvate. (S)-Malate + NAD+ <=> Pyruvate + CO2 + NADH + H+ (R00214, EC 1.1.1.38). Catalysed by malate dehydrogenase (oxaloacetate-decarboxylating): Teth39_0337.
- CO2 <=> Formylmethanofuran. Formylmethanofuran + 2 Oxidized ferredoxin + H2O <=> Methanofuran + 2 Reduced ferredoxin + CO2 + 2 H+ (R03015, EC 1.2.7.12). Catalysed by formylmethanofuran dehydrogenase subunit E: Teth39_0651.
- CO2 <=> CO. CO + H2O + 2 Oxidized ferredoxin <=> CO2 + 2 Reduced ferredoxin + 2 H+ (R07157, EC 1.2.7.4). Catalysed by anaerobic carbon-monoxide dehydrogenase iron sulfur subunit: Teth39_1659.
- Formate + Tetrahydrofolate => 10-Formyltetrahydrofolate. Tetrahydrofolate + Formate + ATP <=> ADP + Orthophosphate + 10-Formyltetrahydrofolate (R00943, EC 6.3.4.3). Catalysed by formate--tetrahydrofolate ligase: Teth39_0303.
- 10-Formyltetrahydrofolate => 5,10-Methenyltetrahydrofolate. 5,10-Methenyltetrahydrofolate + H2O <=> 10-Formyltetrahydrofolate + H+ (R01655, EC 3.5.4.9). Catalysed by methylenetetrahydrofolate dehydrogenase (NADP+) / methenyltetrahydrofolate cyclohydrolase: Teth39_1098; methenyltetrahydrofolate cyclohydrolase: Teth39_1834.
- 5,10-Methenyltetrahydrofolate => 5,10-Methylenetetrahydrofolate. 5,10-Methylenetetrahydrofolate + NADP+ <=> 5,10-Methenyltetrahydrofolate + NADPH (R01220, EC 1.5.1.5). Catalysed by methylenetetrahydrofolate dehydrogenase (NADP+) / methenyltetrahydrofolate cyclohydrolase: Teth39_1098.
- 5,10-Methylenetetrahydrofolate => 5-Methyltetrahydrofolate. 5-Methyltetrahydrofolate + NAD+ <=> 5,10-Methylenetetrahydrofolate + NADH + H+ (R07168, EC 1.5.1.54). Catalysed by methylenetetrahydrofolate reductase (NADH): Teth39_0696.
- D-Ribose 5-phosphate <=> 5-Phospho-alpha-D-ribose 1-diphosphate. ATP + D-Ribose 5-phosphate <=> AMP + 5-Phospho-alpha-D-ribose 1-diphosphate (R01049, EC 2.7.6.1). Catalysed by ribose-phosphate pyrophosphokinase: Teth39_0162.
- D-Glyceraldehyde => D-Glycerate. D-Glyceraldehyde + H2O + Oxidized ferredoxin <=> D-Glycerate + H+ + Reduced ferredoxin (R08571, EC 1.2.7.5). Catalysed by aldehyde:ferredoxin oxidoreductase: Teth39_0850.
- 2-Oxoglutarate => Succinyl-CoA. 2-Oxoglutarate + CoA + NAD+ <=> Succinyl-CoA + CO2 + NADH + H+ (R08549, EC 1.2.1.105). Catalysed by dihydrolipoyl dehydrogenase: Teth39_0785, Teth39_1986.
- alpha-D-Glucose 6-phosphate <=> beta-D-Fructose 6-phosphate (R02740, EC 5.3.1.9). Catalysed by glucose-6-phosphate isomerase: Teth39_0694.
- L-Serine => Ammonia + Pyruvate. L-Serine <=> Pyruvate + Ammonia (R00220, EC 4.3.1.17). Catalysed by L-serine dehydratase: Teth39_0979, Teth39_0980.
- Ammonia => Carbamoyl phosphate. ATP + Ammonia + HCO3- <=> ADP + Carbamoyl phosphate + H2O (R00150, EC 2.7.2.2). Catalysed by carbamate kinase: Teth39_1747.
- Formylmethanofuran => Formate. Formylmethanofuran + H2O <=> Formate + Methanofuran (R08060, EC 1.2.7.12). Catalysed by formylmethanofuran dehydrogenase subunit E: Teth39_0651.
- D-Gluconic acid => 6-Phospho-D-gluconate. ATP + D-Gluconic acid <=> ADP + 6-Phospho-D-gluconate (R01737, EC 2.7.1.12). Catalysed by gluconokinase: Teth39_0600.

## Modules complete in this genome
- Cysteine biosynthesis, serine => cysteine (M00021)
- Glycolysis, core module involving three-carbon compounds (M00002)
- PRPP biosynthesis, ribose-5P => PRPP (M00005)
- Glycolysis (Embden-Meyerhof pathway), glucose => pyruvate (M00001)
- Pentose phosphate pathway, non-oxidative phase, fructose-6P => ribose-5P (M00007)
- Glycine cleavage system (M00621)
- Phosphate acetyltransferase-acetate kinase pathway, acetyl-CoA => acetate (M00579)
- Pyruvate oxidation, pyruvate => acetyl-CoA (M00307)
